One subsystem of Model Exported from COBRA Toolbox (emilpaulitz/PCM), a genome-scale metabolic model of an organism or community that the file does not name: 16 reactions and 8 genes.

1. L-glutamate:ferredoxin oxidoreductase (transaminating), EC 1.4.7.1
   alpha-Ketoglutarate, 2-Oxoglutarate + Glutamine + 2 H+, proton + 2 Reduced ferredoxin + 0.30047 prot_G00615 → 2 Glutamate + 2 Oxidized ferredoxin  (chloroplast)
   Genes: ATBay_0_2G40510

2. L-glutamate:NAD+ oxidoreductase (deaminating), EC 1.4.1.14, 1.4.1.2, 1.4.1.3
   H2O, water + Glutamate + NAD+ + 0.414779 prot_Q9LV03 → NADH + alpha-Ketoglutarate, 2-Oxoglutarate + H+, proton + Ammonia  (chloroplast)
   Genes: At5g53460
   Note: Imported from aragem model, gpr from Uniprot

3. L-glutamate:ferredoxin oxidoreductase (transaminating), EC 1.4.7.1
   alpha-Ketoglutarate, 2-Oxoglutarate + Glutamine + 2 H+, proton + 2 Reduced ferredoxin + 0.298901 prot_G01325 → 2 Glutamate + 2 Oxidized ferredoxin  (chloroplast)
   Genes: ATBay_0_5G13020

4. L-glutamate:NADP+ oxidoreductase (deaminating), EC 1.4.1.13, 1.4.1.3, 1.4.1.4
   H2O, water + NADP+ + Glutamate + 0.447825 prot_standard → NADPH + alpha-Ketoglutarate, 2-Oxoglutarate + H+, proton + Ammonia  (chloroplast)
   Note: Imported from aragem model, gpr from Uniprot

5. L-glutamate:ferredoxin oxidoreductase (transaminating), EC 1.4.7.1
   alpha-Ketoglutarate, 2-Oxoglutarate + Glutamine + 2 H+, proton + 2 Reduced ferredoxin + 0.40953 prot_G01443 → 2 Glutamate + 2 Oxidized ferredoxin  (chloroplast)
   Genes: ATBay_0_5G52120

6. L-glutamate:NAD+ oxidoreductase (transaminating), EC 1.4.1.14
   NADH + alpha-Ketoglutarate, 2-Oxoglutarate + Glutamine + H+, proton + 0.801508 prot_G01443 → 2 Glutamate + NAD+  (chloroplast)
   Genes: ATBay_0_5G52120

7. L-glutamate:NADP+ oxidoreductase (transaminating), EC 1.4.1.13
   NADPH + alpha-Ketoglutarate, 2-Oxoglutarate + Glutamine + H+, proton + 1.33903 prot_G01443 → NADP+ + 2 Glutamate  (chloroplast)
   Genes: ATBay_0_5G52120

8. L-glutamate:NAD+ oxidoreductase (deaminating) (reversible), EC 1.4.1.14, 1.4.1.2, 1.4.1.3
   NADH + alpha-Ketoglutarate, 2-Oxoglutarate + H+, proton + Ammonia + 0.168154 prot_Q9LV03 → H2O, water + Glutamate + NAD+  (chloroplast)
   Genes: At5g53460
   Note: Imported from aragem model, gpr from Uniprot

9. carbon-dioxide:ammonia ligase (ADP-forming,carbamate-phosphorylating), EC 6.3.4.16
   H2O, water + 2 Adenosine 5-triphosphate + CO2, carbon dioxide + Ammonia + 6.30003 prot_Q42601 → 2 Adenosine 5-diphosphate + Orthophosphate + 3 H+, proton + Carbamoyl phosphate  (chloroplast)
   Genes: At1g29900
   Note: Imported from aragem model, gpr from Uniprot

10. ATP:carbamate phosphotransferase (reversible), EC 6.3.5.5
   Adenosine 5-diphosphate + H+, proton + Carbamoyl phosphate + 3.20553 prot_G00268 → Adenosine 5-triphosphate + Carbamate  (chloroplast)
   Genes: ATBay_0_1G36850

11. ATP:carbamate phosphotransferase, EC 6.3.5.5
   Adenosine 5-triphosphate + Carbamate + 3.20553 prot_G00268 → Adenosine 5-diphosphate + H+, proton + Carbamoyl phosphate  (chloroplast)
   Genes: ATBay_0_1G36850

12. ATP:carbamate phosphotransferase (reversible), EC 6.3.5.5
   Adenosine 5-diphosphate + H+, proton + Carbamoyl phosphate + 1.25706 prot_G00865 → Adenosine 5-triphosphate + Carbamate  (chloroplast)
   Genes: ATBay_0_3G36840

13. ATP:carbamate phosphotransferase, EC 6.3.5.5
   Adenosine 5-triphosphate + Carbamate + 1.25706 prot_G00865 → Adenosine 5-diphosphate + H+, proton + Carbamoyl phosphate  (chloroplast)
   Genes: ATBay_0_3G36840

14. L-glutamate:NADP+ oxidoreductase (deaminating) (reversible), EC 1.4.1.13, 1.4.1.3, 1.4.1.4
   NADPH + alpha-Ketoglutarate, 2-Oxoglutarate + H+, proton + Ammonia + 0.447825 prot_standard → H2O, water + NADP+ + Glutamate  (chloroplast)
   Note: Imported from aragem model, gpr from Uniprot

15. carbonate hydro-lyase (carbon-dioxide-forming) (reversible), EC 4.2.1.1
   H2O, water + CO2, carbon dioxide + 2.70616 prot_G00714 → H+, proton + Bicarbonate  (chloroplast)
   Genes: ATBay_0_3G10580

16. carbonate hydro-lyase (carbon-dioxide-forming), EC 4.2.1.1
   H+, proton + Bicarbonate + 27.0616 prot_G00714 → H2O, water + CO2, carbon dioxide  (chloroplast)
   Genes: ATBay_0_3G10580

Genes: ATBay_0_2G40510, ATBay_0_5G13020, ATBay_0_5G52120, At1g29900, At5g53460, ATBay_0_1G36850, ATBay_0_3G36840, ATBay_0_3G10580

Subsystem: Nitrogen metabolism